Pathway: Metabolic pathways - Ensifer canadensis (part 1 of 9)
KEGG pathway ecaa01100
Organism: Ensifer canadensis (Prokaryotes > Bacteria > Alphaproteobacteria > Ensifer)
Projected from a reference pathway through KEGG orthologs, so not all of it need apply to this organism.
Class: Pathway map

## Fatty acid biosynthesis, elongation (module M00083, complete in this genome)
1) Acetyl-[acyl-carrier protein] + Malonyl-[acyl-carrier protein] <=> Acetoacetyl-[acp]. Acetyl-[acyl-carrier protein] + Malonyl-[acyl-carrier protein] <=> Acetoacetyl-[acp] + CO2 + Acyl-carrier protein (R04355, EC 2.3.1.179, 2.3.1.41). Catalysed by 3-oxoacyl-[acyl-carrier-protein] synthase I: fabB (J3R84_18745); 3-oxoacyl-[acyl-carrier-protein] synthase II: fabF (J3R84_04290), J3R84_08785, J3R84_08790.
2) Acetoacetyl-[acp] <=> (3R)-3-Hydroxybutanoyl-[acyl-carrier protein]. (3R)-3-Hydroxybutanoyl-[acyl-carrier protein] + NADP+ <=> Acetoacetyl-[acp] + NADPH + H+ (R04533, EC 1.1.1.100). Catalysed by 3-oxoacyl-[acyl-carrier protein] reductase: J3R84_01965, fabG (J3R84_04280), J3R84_16315, J3R84_19545, J3R84_20120, J3R84_20125, fabG (J3R84_24250), J3R84_28205, hsnC (J3R84_29300), J3R84_30625, J3R84_34100, J3R84_34145.
3) (3R)-3-Hydroxybutanoyl-[acyl-carrier protein] <=> But-2-enoyl-[acyl-carrier protein]. (3R)-3-Hydroxybutanoyl-[acyl-carrier protein] <=> But-2-enoyl-[acyl-carrier protein] + H2O (R04428, EC 4.2.1.59). Catalysed by 3-hydroxyacyl-[acyl-carrier protein] dehydratase / trans-2-decenoyl-[acyl-carrier protein] isomerase: fabA (J3R84_18750); 3-hydroxyacyl-[acyl-carrier-protein] dehydratase: fabZ (J3R84_06295), J3R84_08795, fabZ (J3R84_26645).
4) But-2-enoyl-[acyl-carrier protein] <=> Butyryl-[acp]. Butyryl-[acp] + NAD+ <=> But-2-enoyl-[acyl-carrier protein] + NADH + H+ (R04429, EC 1.3.1.9). Catalysed by enoyl-[acyl-carrier protein] reductase I: fabI (J3R84_02725), fabI (J3R84_18740), fabI (J3R84_35795). Alternatively: Butyryl-[acp] + NADP+ <=> But-2-enoyl-[acyl-carrier protein] + NADPH + H+ (R04430, EC 1.3.1.10). Catalysed by enoyl-[acyl-carrier protein] reductase I: fabI.
5) Butyryl-[acp] + Malonyl-[acyl-carrier protein] <=> 3-Oxohexanoyl-[acp]. Butyryl-[acp] + Malonyl-[acyl-carrier protein] <=> 3-Oxohexanoyl-[acp] + CO2 + Acyl-carrier protein (R04952, EC 2.3.1.179, 2.3.1.41). Catalysed by 3-oxoacyl-[acyl-carrier-protein] synthase I: fabB; 3-oxoacyl-[acyl-carrier-protein] synthase II: fabF, J3R84_08785, J3R84_08790.
6) 3-Oxohexanoyl-[acp] <=> (3R)-3-Hydroxyhexanoyl-[acyl-carrier protein]. (3R)-3-Hydroxyhexanoyl-[acyl-carrier protein] + NADP+ <=> 3-Oxohexanoyl-[acp] + NADPH + H+ (R04953, EC 1.1.1.100). Catalysed by 3-oxoacyl-[acyl-carrier protein] reductase: J3R84_01965, fabG, J3R84_16315, J3R84_19545, J3R84_20120, J3R84_20125, J3R84_28205, hsnC, J3R84_30625, J3R84_34100, J3R84_34145.
7) (3R)-3-Hydroxyhexanoyl-[acyl-carrier protein] <=> trans-Hex-2-enoyl-[acp]. (3R)-3-Hydroxyhexanoyl-[acyl-carrier protein] <=> trans-Hex-2-enoyl-[acp] + H2O (R04954, EC 4.2.1.59). Catalysed by 3-hydroxyacyl-[acyl-carrier protein] dehydratase / trans-2-decenoyl-[acyl-carrier protein] isomerase: fabA; 3-hydroxyacyl-[acyl-carrier-protein] dehydratase: fabZ, J3R84_08795.
8) trans-Hex-2-enoyl-[acp] <=> Hexanoyl-[acp]. Hexanoyl-[acp] + NAD+ <=> trans-Hex-2-enoyl-[acp] + NADH + H+ (R04955, EC 1.3.1.9). Catalysed by enoyl-[acyl-carrier protein] reductase I: fabI. Alternatively: Hexanoyl-[acp] + NADP+ <=> trans-Hex-2-enoyl-[acp] + NADPH + H+ (R04956, EC 1.3.1.10). Catalysed by enoyl-[acyl-carrier protein] reductase I: fabI.
9) Hexanoyl-[acp] + Malonyl-[acyl-carrier protein] <=> 3-Oxooctanoyl-[acp]. Hexanoyl-[acp] + Malonyl-[acyl-carrier protein] <=> 3-Oxooctanoyl-[acp] + CO2 + Acyl-carrier protein (R04957, EC 2.3.1.179, 2.3.1.41). Catalysed by 3-oxoacyl-[acyl-carrier-protein] synthase I: fabB; 3-oxoacyl-[acyl-carrier-protein] synthase II: fabF, J3R84_08785, J3R84_08790.
10) 3-Oxooctanoyl-[acp] <=> (3R)-3-Hydroxyoctanoyl-[acyl-carrier protein]. (3R)-3-Hydroxyoctanoyl-[acyl-carrier protein] + NADP+ <=> 3-Oxooctanoyl-[acp] + NADPH + H+ (R04536, EC 1.1.1.100). Catalysed by 3-oxoacyl-[acyl-carrier protein] reductase: J3R84_01965, fabG, J3R84_16315, J3R84_19545, J3R84_20120, J3R84_20125, J3R84_28205, hsnC, J3R84_30625, J3R84_34100, J3R84_34145.
11) (3R)-3-Hydroxyoctanoyl-[acyl-carrier protein] <=> trans-Oct-2-enoyl-[acp]. (3R)-3-Hydroxyoctanoyl-[acyl-carrier protein] <=> trans-Oct-2-enoyl-[acp] + H2O (R04537, EC 4.2.1.59). Catalysed by 3-hydroxyacyl-[acyl-carrier protein] dehydratase / trans-2-decenoyl-[acyl-carrier protein] isomerase: fabA; 3-hydroxyacyl-[acyl-carrier-protein] dehydratase: fabZ, J3R84_08795.
12) trans-Oct-2-enoyl-[acp] <=> Octanoyl-[acp]. Octanoyl-[acp] + NAD+ <=> trans-Oct-2-enoyl-[acp] + NADH + H+ (R04958, EC 1.3.1.9). Catalysed by enoyl-[acyl-carrier protein] reductase I: fabI. Alternatively: Octanoyl-[acp] + NADP+ <=> trans-Oct-2-enoyl-[acp] + NADPH + H+ (R04959, EC 1.3.1.10). Catalysed by enoyl-[acyl-carrier protein] reductase I: fabI.
13) Octanoyl-[acp] + Malonyl-[acyl-carrier protein] <=> 3-Oxodecanoyl-[acp]. Octanoyl-[acp] + Malonyl-[acyl-carrier protein] <=> 3-Oxodecanoyl-[acp] + CO2 + Acyl-carrier protein (R04960, EC 2.3.1.179, 2.3.1.41). Catalysed by 3-oxoacyl-[acyl-carrier-protein] synthase I: fabB; 3-oxoacyl-[acyl-carrier-protein] synthase II: fabF, J3R84_08785, J3R84_08790.
14) 3-Oxodecanoyl-[acp] <=> (3R)-3-Hydroxydecanoyl-[acyl-carrier protein]. (3R)-3-Hydroxydecanoyl-[acyl-carrier protein] + NADP+ <=> 3-Oxodecanoyl-[acp] + NADPH (R04534, EC 1.1.1.100). Catalysed by 3-oxoacyl-[acyl-carrier protein] reductase: J3R84_01965, fabG, J3R84_16315, J3R84_19545, J3R84_20120, J3R84_20125, J3R84_28205, hsnC, J3R84_30625, J3R84_34100, J3R84_34145.
15) (3R)-3-Hydroxydecanoyl-[acyl-carrier protein] <=> trans-Dec-2-enoyl-[acp]. (3R)-3-Hydroxydecanoyl-[acyl-carrier protein] <=> trans-Dec-2-enoyl-[acp] + H2O (R04535, EC 4.2.1.59). Catalysed by 3-hydroxyacyl-[acyl-carrier protein] dehydratase / trans-2-decenoyl-[acyl-carrier protein] isomerase: fabA; 3-hydroxyacyl-[acyl-carrier-protein] dehydratase: fabZ, J3R84_08795.
16) trans-Dec-2-enoyl-[acp] <=> Decanoyl-[acp]. Decanoyl-[acp] + NAD+ <=> trans-Dec-2-enoyl-[acp] + NADH + H+ (R04961, EC 1.3.1.9). Catalysed by enoyl-[acyl-carrier protein] reductase I: fabI. Alternatively: Decanoyl-[acp] + NADP+ <=> trans-Dec-2-enoyl-[acp] + NADPH + H+ (R04962, EC 1.3.1.10). Catalysed by enoyl-[acyl-carrier protein] reductase I: fabI.
17) Decanoyl-[acp] + Malonyl-[acyl-carrier protein] <=> 3-Oxododecanoyl-[acp]. Decanoyl-[acp] + Malonyl-[acyl-carrier protein] <=> 3-Oxododecanoyl-[acp] + CO2 + Acyl-carrier protein (R04963, EC 2.3.1.179, 2.3.1.41). Catalysed by 3-oxoacyl-[acyl-carrier-protein] synthase I: fabB; 3-oxoacyl-[acyl-carrier-protein] synthase II: fabF, J3R84_08785, J3R84_08790.
18) 3-Oxododecanoyl-[acp] <=> (3R)-3-Hydroxydodecanoyl-[acyl-carrier protein]. (3R)-3-Hydroxydodecanoyl-[acyl-carrier protein] + NADP+ <=> 3-Oxododecanoyl-[acp] + NADPH + H+ (R04964, EC 1.1.1.100). Catalysed by 3-oxoacyl-[acyl-carrier protein] reductase: J3R84_01965, fabG, J3R84_16315, J3R84_19545, J3R84_20120, J3R84_20125, J3R84_28205, hsnC, J3R84_30625, J3R84_34100, J3R84_34145.
19) (3R)-3-Hydroxydodecanoyl-[acyl-carrier protein] <=> trans-Dodec-2-enoyl-[acp]. (3R)-3-Hydroxydodecanoyl-[acyl-carrier protein] <=> trans-Dodec-2-enoyl-[acp] + H2O (R04965, EC 4.2.1.59). Catalysed by 3-hydroxyacyl-[acyl-carrier protein] dehydratase / trans-2-decenoyl-[acyl-carrier protein] isomerase: fabA; 3-hydroxyacyl-[acyl-carrier-protein] dehydratase: fabZ, J3R84_08795.
20) trans-Dodec-2-enoyl-[acp] <=> Dodecanoyl-[acyl-carrier protein]. Dodecanoyl-[acyl-carrier protein] + NAD+ <=> trans-Dodec-2-enoyl-[acp] + NADH + H+ (R04724, EC 1.3.1.9). Catalysed by enoyl-[acyl-carrier protein] reductase I: fabI. Alternatively: Dodecanoyl-[acyl-carrier protein] + NADP+ <=> trans-Dodec-2-enoyl-[acp] + NADPH + H+ (R04725, EC 1.3.1.10). Catalysed by enoyl-[acyl-carrier protein] reductase I: fabI.
21) Dodecanoyl-[acyl-carrier protein] + Malonyl-[acyl-carrier protein] <=> 3-Oxotetradecanoyl-[acp]. Dodecanoyl-[acyl-carrier protein] + Malonyl-[acyl-carrier protein] <=> 3-Oxotetradecanoyl-[acp] + CO2 + Acyl-carrier protein (R04726, EC 2.3.1.179, 2.3.1.41). Catalysed by 3-oxoacyl-[acyl-carrier-protein] synthase I: fabB; 3-oxoacyl-[acyl-carrier-protein] synthase II: fabF, J3R84_08785, J3R84_08790.
22) 3-Oxotetradecanoyl-[acp] <=> (3R)-3-Hydroxytetradecanoyl-[acyl-carrier protein]. (3R)-3-Hydroxytetradecanoyl-[acyl-carrier protein] + NADP+ <=> 3-Oxotetradecanoyl-[acp] + NADPH + H+ (R04566, EC 1.1.1.100). Catalysed by 3-oxoacyl-[acyl-carrier protein] reductase: J3R84_01965, fabG, J3R84_16315, J3R84_19545, J3R84_20120, J3R84_20125, J3R84_28205, hsnC, J3R84_30625, J3R84_34100, J3R84_34145.
23) (3R)-3-Hydroxytetradecanoyl-[acyl-carrier protein] <=> trans-Tetradec-2-enoyl-[acp]. (3R)-3-Hydroxytetradecanoyl-[acyl-carrier protein] <=> trans-Tetradec-2-enoyl-[acp] + H2O (R04568, EC 4.2.1.59). Catalysed by 3-hydroxyacyl-[acyl-carrier protein] dehydratase / trans-2-decenoyl-[acyl-carrier protein] isomerase: fabA; 3-hydroxyacyl-[acyl-carrier-protein] dehydratase: fabZ, J3R84_08795.
24) trans-Tetradec-2-enoyl-[acp] <=> Tetradecanoyl-[acp]. Tetradecanoyl-[acp] + NAD+ <=> trans-Tetradec-2-enoyl-[acp] + NADH + H+ (R04966, EC 1.3.1.9). Catalysed by enoyl-[acyl-carrier protein] reductase I: fabI. Alternatively: Tetradecanoyl-[acp] + NADP+ <=> trans-Tetradec-2-enoyl-[acp] + NADPH + H+ (R04967, EC 1.3.1.10). Catalysed by enoyl-[acyl-carrier protein] reductase I: fabI.
25) Tetradecanoyl-[acp] + Malonyl-[acyl-carrier protein] <=> 3-Oxohexadecanoyl-[acp]. Tetradecanoyl-[acp] + Malonyl-[acyl-carrier protein] <=> 3-Oxohexadecanoyl-[acp] + CO2 + Acyl-carrier protein (R04968, EC 2.3.1.179, 2.3.1.41). Catalysed by 3-oxoacyl-[acyl-carrier-protein] synthase I: fabB; 3-oxoacyl-[acyl-carrier-protein] synthase II: fabF, J3R84_08785, J3R84_08790.
26) 3-Oxohexadecanoyl-[acp] <=> (3R)-3-Hydroxypalmitoyl-[acyl-carrier protein]. (3R)-3-Hydroxypalmitoyl-[acyl-carrier protein] + NADP+ <=> 3-Oxohexadecanoyl-[acp] + NADPH + H+ (R04543, EC 1.1.1.100). Catalysed by 3-oxoacyl-[acyl-carrier protein] reductase: J3R84_01965, fabG, J3R84_16315, J3R84_19545, J3R84_20120, J3R84_20125, J3R84_28205, hsnC, J3R84_30625, J3R84_34100, J3R84_34145.
27) (3R)-3-Hydroxypalmitoyl-[acyl-carrier protein] <=> trans-Hexadec-2-enoyl-[acp]. (3R)-3-Hydroxypalmitoyl-[acyl-carrier protein] <=> trans-Hexadec-2-enoyl-[acp] + H2O (R04544, EC 4.2.1.59). Catalysed by 3-hydroxyacyl-[acyl-carrier protein] dehydratase / trans-2-decenoyl-[acyl-carrier protein] isomerase: fabA; 3-hydroxyacyl-[acyl-carrier-protein] dehydratase: fabZ, J3R84_08795.
28) trans-Hexadec-2-enoyl-[acp] <=> Hexadecanoyl-[acp]. Hexadecanoyl-[acp] + NAD+ <=> trans-Hexadec-2-enoyl-[acp] + NADH + H+ (R04969, EC 1.3.1.9). Catalysed by enoyl-[acyl-carrier protein] reductase I: fabI. Alternatively: Hexadecanoyl-[acp] + NADP+ <=> trans-Hexadec-2-enoyl-[acp] + NADPH + H+ (R04970, EC 1.3.1.10). Catalysed by enoyl-[acyl-carrier protein] reductase I: fabI.

## Citrate cycle (TCA cycle, Krebs cycle) (module M00009, complete in this genome)
1) Acetyl-CoA + Oxaloacetate <=> Citrate. Citrate + CoA <=> Acetyl-CoA + H2O + Oxaloacetate (R00351, EC 2.3.3.1). Catalysed by citrate synthase: gltA (J3R84_06315), J3R84_33955, J3R84_33960.
2) Citrate <=> Isocitrate. Citrate <=> cis-Aconitate + H2O (R01325, EC 4.2.1.3). Catalysed by aconitate hydratase A / 2-methylisocitrate dehydratase: acnA (J3R84_17105). Then: Isocitrate <=> cis-Aconitate + H2O (R01900, EC 4.2.1.3). Catalysed by aconitate hydratase A / 2-methylisocitrate dehydratase: acnA. Alternatively: Citrate <=> Isocitrate (R01324, EC 4.2.1.3). Catalysed by aconitate hydratase A / 2-methylisocitrate dehydratase: acnA.
3) Isocitrate <=> 2-Oxoglutarate. Isocitrate + NADP+ <=> Oxalosuccinate + NADPH + H+ (R01899, EC 1.1.1.42). Catalysed by isocitrate dehydrogenase: J3R84_07850. Then: Oxalosuccinate <=> 2-Oxoglutarate + CO2 (R00268, EC 1.1.1.42). Catalysed by isocitrate dehydrogenase: J3R84_07850. Alternatively: Isocitrate + NADP+ <=> 2-Oxoglutarate + CO2 + NADPH + H+ (R00267, EC 1.1.1.42). Catalysed by isocitrate dehydrogenase: J3R84_07850.
4) 2-Oxoglutarate + Enzyme N6-(lipoyl)lysine => [Dihydrolipoyllysine-residue succinyltransferase] S-succinyldihydrolipoyllysine. 2-Oxoglutarate + Thiamin diphosphate <=> 3-Carboxy-1-hydroxypropyl-ThPP + CO2 (R00621, EC 1.2.4.2). Catalysed by 2-oxoglutarate dehydrogenase E1 component: J3R84_16550. Then: 3-Carboxy-1-hydroxypropyl-ThPP + Enzyme N6-(lipoyl)lysine <=> [Dihydrolipoyllysine-residue succinyltransferase] S-succinyldihydrolipoyllysine + Thiamin diphosphate (R03316, EC 1.2.4.2). Catalysed by 2-oxoglutarate dehydrogenase E1 component: J3R84_16550. Alternatively: 2-Oxoglutarate + Enzyme N6-(lipoyl)lysine <=> [Dihydrolipoyllysine-residue succinyltransferase] S-succinyldihydrolipoyllysine + CO2 (R01700, EC 1.2.4.2). Catalysed by 2-oxoglutarate dehydrogenase E1 component: J3R84_16550.
5) [Dihydrolipoyllysine-residue succinyltransferase] S-succinyldihydrolipoyllysine => Succinyl-CoA + Enzyme N6-(dihydrolipoyl)lysine. Succinyl-CoA + Enzyme N6-(dihydrolipoyl)lysine <=> CoA + [Dihydrolipoyllysine-residue succinyltransferase] S-succinyldihydrolipoyllysine (R02570, EC 2.3.1.61). Catalysed by 2-oxoglutarate dehydrogenase E2 component (dihydrolipoamide succinyltransferase): odhB (J3R84_16545).
6) Enzyme N6-(dihydrolipoyl)lysine <=> Enzyme N6-(lipoyl)lysine. Enzyme N6-(dihydrolipoyl)lysine + NAD+ <=> Enzyme N6-(lipoyl)lysine + NADH + H+ (R07618, EC 1.8.1.4). Catalysed by dihydrolipoyl dehydrogenase: lpdA (J3R84_06000), lpdA (J3R84_15805), lpdA (J3R84_16515), lpdA (J3R84_37550).
7) Succinyl-CoA <=> Succinate. ATP + Succinate + CoA <=> ADP + Orthophosphate + Succinyl-CoA (R00405, EC 6.2.1.5). Catalysed by succinyl-CoA synthetase alpha subunit: sucD (J3R84_16555); succinyl-CoA synthetase beta subunit: sucC (J3R84_16560). Alternatively: Succinyl-CoA + Acetate <=> Acetyl-CoA + Succinate (R10343, EC 2.8.3.18). Catalysed by succinyl-CoA:acetate CoA-transferase: J3R84_06115.
8) Succinate <=> Fumarate. Quinone + Succinate <=> Hydroquinone + Fumarate (R02164, EC 1.3.5.1). Catalysed by succinate dehydrogenase flavoprotein subunit: sdhA (J3R84_16585); succinate dehydrogenase iron-sulfur subunit: J3R84_16580; succinate dehydrogenase cytochrome b subunit: sdhC (J3R84_16595); succinate dehydrogenase membrane anchor subunit: sdhD (J3R84_16590).
9) Fumarate <=> (S)-Malate. (S)-Malate <=> Fumarate + H2O (R01082, EC 4.2.1.2). Catalysed by fumarate hydratase, class II: fumC (J3R84_08215).
10) (S)-Malate <=> Oxaloacetate. (S)-Malate + NAD+ <=> Oxaloacetate + NADH + H+ (R00342, EC 1.1.1.37). Catalysed by malate dehydrogenase: mdh (J3R84_16565).

## Tetrahydrofolate biosynthesis, GTP => THF (module M00126, complete in this genome)
1) GTP <=> Formamidopyrimidine nucleoside triphosphate. GTP + H2O <=> Formamidopyrimidine nucleoside triphosphate (R00428, EC 3.5.4.16). Catalysed by GTP cyclohydrolase IA: folE (J3R84_05780).
2) Formamidopyrimidine nucleoside triphosphate <=> 2,5-Diaminopyrimidine nucleoside triphosphate. Formamidopyrimidine nucleoside triphosphate + H2O <=> 2,5-Diaminopyrimidine nucleoside triphosphate + Formate (R05046, EC 3.5.4.16). Catalysed by GTP cyclohydrolase IA: folE.
3) 2,5-Diaminopyrimidine nucleoside triphosphate <=> 2,5-Diamino-6-(5'-triphosphoryl-3',4'-trihydroxy-2'-oxopentyl)-amino-4-oxopyrimidine (R05048, EC 3.5.4.16). Catalysed by GTP cyclohydrolase IA: folE.
4) 2,5-Diamino-6-(5'-triphosphoryl-3',4'-trihydroxy-2'-oxopentyl)-amino-4-oxopyrimidine <=> 7,8-Dihydroneopterin 3'-triphosphate. 7,8-Dihydroneopterin 3'-triphosphate + H2O <=> 2,5-Diamino-6-(5'-triphosphoryl-3',4'-trihydroxy-2'-oxopentyl)-amino-4-oxopyrimidine (R04639, EC 3.5.4.16). Catalysed by GTP cyclohydrolase IA: folE.
5) 7,8-Dihydroneopterin 3'-triphosphate <=> Dihydroneopterin phosphate. Reaction R04638. No gene is listed for this step.
6) Dihydroneopterin phosphate <=> 7,8-Dihydroneopterin. Reaction R04621. No gene is listed for this step.
Alternative to steps 5-6: 7,8-Dihydroneopterin 3'-triphosphate <=> 7,8-Dihydroneopterin. 7,8-Dihydroneopterin 3'-triphosphate + 3 H2O <=> 7,8-Dihydroneopterin + 3 Orthophosphate (R04620, EC 3.1.3.1). Catalysed by alkaline phosphatase: J3R84_17550; alkaline phosphatase D: J3R84_16700.
7) 7,8-Dihydroneopterin <=> 6-(Hydroxymethyl)-7,8-dihydropterin. 7,8-Dihydroneopterin <=> Glycolaldehyde + 6-(Hydroxymethyl)-7,8-dihydropterin (R03504, EC 4.1.2.25). Catalysed by 7,8-dihydroneopterin aldolase/epimerase/oxygenase: folB (J3R84_07930).
8) 6-(Hydroxymethyl)-7,8-dihydropterin <=> 6-Hydroxymethyl-7,8-dihydropterin diphosphate. ATP + 6-(Hydroxymethyl)-7,8-dihydropterin <=> AMP + 6-Hydroxymethyl-7,8-dihydropterin diphosphate (R03503, EC 2.7.6.3). Catalysed by 2-amino-4-hydroxy-6-hydroxymethyldihydropteridine diphosphokinase: folK (J3R84_07925).
9) From the product of step 7: 6-(Hydroxymethyl)-7,8-dihydropterin <=> Dihydropteroate. 6-(Hydroxymethyl)-7,8-dihydropterin + 4-Aminobenzoate <=> Dihydropteroate + H2O (R03066, EC 2.5.1.15). Catalysed by dihydropteroate synthase: folP (J3R84_07935).
10) From the product of step 8: 6-Hydroxymethyl-7,8-dihydropterin diphosphate <=> Dihydropteroate. 6-Hydroxymethyl-7,8-dihydropterin diphosphate + 4-Aminobenzoate <=> Diphosphate + Dihydropteroate (R03067, EC 2.5.1.15). Catalysed by dihydropteroate synthase: folP.
11) Dihydropteroate <=> Dihydrofolate. ATP + Dihydropteroate + L-Glutamate <=> ADP + Orthophosphate + Dihydrofolate (R02237, EC 6.3.2.12, 6.3.2.17). Catalysed by dihydrofolate synthase / folylpolyglutamate synthase: J3R84_17850.
12) Dihydrofolate <=> Tetrahydrofolate. Tetrahydrofolate + NAD+ <=> Dihydrofolate + NADH + H+ (R00936, EC 1.5.1.3). Catalysed by dihydrofolate reductase: J3R84_10380, J3R84_19675. Alternatively: Tetrahydrofolate + NADP+ <=> Dihydrofolate + NADPH + H+ (R00939, EC 1.5.1.3). Catalysed by dihydrofolate reductase: J3R84_10380, J3R84_19675.

## Pentose phosphate pathway (Pentose phosphate cycle) (module M00004, complete in this genome)
1) beta-D-Glucose 6-phosphate <=> D-Glucono-1,5-lactone 6-phosphate. beta-D-Glucose 6-phosphate + NADP+ <=> D-Glucono-1,5-lactone 6-phosphate + NADPH + H+ (R02736, EC 1.1.1.363, 1.1.1.49). Catalysed by glucose-6-phosphate 1-dehydrogenase: zwf (J3R84_01710). Alternatively: beta-D-Glucose 6-phosphate + NAD+ <=> D-Glucono-1,5-lactone 6-phosphate + NADH + H+ (R10907, EC 1.1.1.363). Catalysed by glucose-6-phosphate 1-dehydrogenase: zwf.
2) D-Glucono-1,5-lactone 6-phosphate <=> 6-Phospho-D-gluconate. D-Glucono-1,5-lactone 6-phosphate + H2O <=> 6-Phospho-D-gluconate (R02035, EC 3.1.1.31). Catalysed by 6-phosphogluconolactonase: pgl (J3R84_01705).
3) 6-Phospho-D-gluconate <=> D-Ribulose 5-phosphate. 6-Phospho-D-gluconate + NADP+ <=> D-Ribulose 5-phosphate + CO2 + NADPH + H+ (R01528, EC 1.1.1.44). Catalysed by 6-phosphogluconate dehydrogenase: gndA (J3R84_08695). Alternatively: 6-Phospho-D-gluconate + NAD+ <=> D-Ribulose 5-phosphate + CO2 + NADH + H+ (R10221, EC 1.1.1.343). Catalysed by 6-phosphogluconate dehydrogenase: gndA.
4) D-Ribulose 5-phosphate <=> D-Xylulose 5-phosphate (R01529, EC 5.1.3.1). Catalysed by ribulose-phosphate 3-epimerase: rpe (J3R84_07685).
5) From the product of step 3: D-Ribulose 5-phosphate <=> D-Ribose 5-phosphate. D-Ribose 5-phosphate <=> D-Ribulose 5-phosphate (R01056, EC 5.3.1.6). Catalysed by ribose 5-phosphate isomerase A: rpiA (J3R84_08200).
6) D-Ribose 5-phosphate + D-Xylulose 5-phosphate <=> Sedoheptulose 7-phosphate + D-Glyceraldehyde 3-phosphate. Sedoheptulose 7-phosphate + D-Glyceraldehyde 3-phosphate <=> D-Ribose 5-phosphate + D-Xylulose 5-phosphate (R01641, EC 2.2.1.1). Catalysed by transketolase: tkt (J3R84_14825), J3R84_20815, J3R84_20820.
7) Sedoheptulose 7-phosphate + D-Glyceraldehyde 3-phosphate <=> D-Erythrose 4-phosphate + D-Fructose 6-phosphate (R08575, EC 2.2.1.2). Catalysed by transaldolase: fsa (J3R84_16485).
8) D-Erythrose 4-phosphate + D-Xylulose 5-phosphate <=> D-Fructose 6-phosphate + D-Glyceraldehyde 3-phosphate. D-Fructose 6-phosphate + D-Glyceraldehyde 3-phosphate <=> D-Erythrose 4-phosphate + D-Xylulose 5-phosphate (R01067, EC 2.2.1.1). Catalysed by transketolase: tkt, J3R84_20815, J3R84_20820.
9) D-Fructose 6-phosphate <=> alpha-D-Glucose 6-phosphate. alpha-D-Glucose 6-phosphate <=> D-Fructose 6-phosphate (R13199, EC 5.3.1.9). Catalysed by glucose-6-phosphate isomerase: pgi (J3R84_00595).
10) alpha-D-Glucose 6-phosphate <=> beta-D-Glucose 6-phosphate (R02739, EC 5.3.1.9). Catalysed by glucose-6-phosphate isomerase: pgi.

## Valine/isoleucine biosynthesis, pyruvate => valine / 2-oxobutanoate => isoleucine (module M00019, complete in this genome)
1) Pyruvate <=> (S)-2-Acetolactate. (S)-2-Acetolactate + CO2 <=> 2 Pyruvate (R00226, EC 2.2.1.6). Catalysed by acetolactate synthase I/II/III large subunit: J3R84_00995, J3R84_10280, J3R84_11265, J3R84_24245, J3R84_27890, J3R84_32390; acetolactate synthase I/III small subunit: ilvN (J3R84_10275).
2) (S)-2-Acetolactate <=> 3-Hydroxy-3-methyl-2-oxobutanoic acid (R05071, EC 1.1.1.86). Catalysed by ketol-acid reductoisomerase: ilvC (J3R84_09955).
3) 3-Hydroxy-3-methyl-2-oxobutanoic acid => (R)-2,3-Dihydroxy-3-methylbutanoate. (R)-2,3-Dihydroxy-3-methylbutanoate + NADP+ <=> 3-Hydroxy-3-methyl-2-oxobutanoic acid + NADPH + H+ (R04440, EC 1.1.1.86). Catalysed by ketol-acid reductoisomerase: ilvC.
Alternative to steps 2-3: (S)-2-Acetolactate => (R)-2,3-Dihydroxy-3-methylbutanoate. (R)-2,3-Dihydroxy-3-methylbutanoate + NADP+ <=> (S)-2-Acetolactate + NADPH + H+ (R04439, EC 1.1.1.86). Catalysed by ketol-acid reductoisomerase: ilvC.
4) (R)-2,3-Dihydroxy-3-methylbutanoate <=> 3-Methyl-2-oxobutanoic acid. (R)-2,3-Dihydroxy-3-methylbutanoate <=> 3-Methyl-2-oxobutanoic acid + H2O (R04441, EC 4.2.1.9). Catalysed by dihydroxy-acid dehydratase: ilvD (J3R84_15215), ilvD (J3R84_20620).
5) 3-Methyl-2-oxobutanoic acid <=> L-Valine. L-Valine + 2-Oxoglutarate <=> 3-Methyl-2-oxobutanoic acid + L-Glutamate (R01214, EC 2.6.1.42). Catalysed by branched-chain amino acid aminotransferase: J3R84_03305, J3R84_12085.
6) New starting compound: 2-Oxobutanoate <=> (S)-2-Aceto-2-hydroxybutanoate. Pyruvate + 2-Oxobutanoate <=> (S)-2-Aceto-2-hydroxybutanoate + CO2 (R08648, EC 2.2.1.6). Catalysed by acetolactate synthase I/II/III large subunit: J3R84_00995, J3R84_10280, J3R84_11265, J3R84_24245, J3R84_27890, J3R84_32390; acetolactate synthase I/III small subunit: ilvN.
7) (S)-2-Aceto-2-hydroxybutanoate <=> (R)-3-Hydroxy-3-methyl-2-oxopentanoate (R05069, EC 1.1.1.86). Catalysed by ketol-acid reductoisomerase: ilvC.
8) (R)-3-Hydroxy-3-methyl-2-oxopentanoate => (R)-2,3-Dihydroxy-3-methylpentanoate. (R)-2,3-Dihydroxy-3-methylpentanoate + NADP+ <=> (R)-3-Hydroxy-3-methyl-2-oxopentanoate + NADPH + H+ (R05068, EC 1.1.1.86). Catalysed by ketol-acid reductoisomerase: ilvC.
9) (R)-2,3-Dihydroxy-3-methylpentanoate <=> (S)-3-Methyl-2-oxopentanoic acid. (R)-2,3-Dihydroxy-3-methylpentanoate <=> (S)-3-Methyl-2-oxopentanoic acid + H2O (R05070, EC 4.2.1.9). Catalysed by dihydroxy-acid dehydratase: ilvD.
10) (S)-3-Methyl-2-oxopentanoic acid <=> L-Isoleucine. L-Isoleucine + 2-Oxoglutarate <=> (S)-3-Methyl-2-oxopentanoic acid + L-Glutamate (R02199, EC 2.6.1.42). Catalysed by branched-chain amino acid aminotransferase: J3R84_03305, J3R84_12085.

## De novo purine biosynthesis, PRPP + glutamine => IMP (module M00048, complete in this genome)
1) 5-Phospho-alpha-D-ribose 1-diphosphate + L-Glutamine <=> 5-Phosphoribosylamine. 5-Phosphoribosylamine + Diphosphate + L-Glutamate <=> L-Glutamine + 5-Phospho-alpha-D-ribose 1-diphosphate + H2O (R01072, EC 2.4.2.14). Catalysed by amidophosphoribosyltransferase: purF (J3R84_04190).
2) 5-Phosphoribosylamine <=> 5'-Phosphoribosylglycinamide. ATP + 5-Phosphoribosylamine + Glycine <=> ADP + Orthophosphate + 5'-Phosphoribosylglycinamide (R04144, EC 6.3.4.13). Catalysed by phosphoribosylamine---glycine ligase: purD (J3R84_02515).
3) 5'-Phosphoribosylglycinamide <=> 5'-Phosphoribosyl-N-formylglycinamide. 10-Formyltetrahydrofolate + 5'-Phosphoribosylglycinamide <=> Tetrahydrofolate + 5'-Phosphoribosyl-N-formylglycinamide (R04325, EC 2.1.2.2). Catalysed by phosphoribosylglycinamide formyltransferase 1: purN (J3R84_04495).
4) 5'-Phosphoribosyl-N-formylglycinamide <=> 2-(Formamido)-N1-(5'-phosphoribosyl)acetamidine. ATP + 5'-Phosphoribosyl-N-formylglycinamide + L-Glutamine + H2O <=> ADP + Orthophosphate + 2-(Formamido)-N1-(5'-phosphoribosyl)acetamidine + L-Glutamate (R04463, EC 6.3.5.3). Catalysed by phosphoribosylformylglycinamidine synthase subunit PurS: purS (J3R84_07735); phosphoribosylformylglycinamidine synthase subunit PurQ / glutaminase: purQ (J3R84_07740); phosphoribosylformylglycinamidine synthase subunit PurL: purL (J3R84_07765).
5) 2-(Formamido)-N1-(5'-phosphoribosyl)acetamidine <=> Aminoimidazole ribotide. ATP + 2-(Formamido)-N1-(5'-phosphoribosyl)acetamidine <=> ADP + Orthophosphate + Aminoimidazole ribotide (R04208, EC 6.3.3.1). Catalysed by phosphoribosylformylglycinamidine cyclo-ligase: purM (J3R84_04500).
6) Aminoimidazole ribotide <=> 5-Carboxyamino-1-(5-phospho-D-ribosyl)imidazole. ATP + Aminoimidazole ribotide + HCO3- <=> ADP + Orthophosphate + 5-Carboxyamino-1-(5-phospho-D-ribosyl)imidazole (R07404, EC 6.3.4.18). Catalysed by 5-(carboxyamino)imidazole ribonucleotide synthase: J3R84_14980.
7) 5-Carboxyamino-1-(5-phospho-D-ribosyl)imidazole <=> 1-(5-Phospho-D-ribosyl)-5-amino-4-imidazolecarboxylate (R07405, EC 5.4.99.18). Catalysed by 5-(carboxyamino)imidazole ribonucleotide mutase: purE (J3R84_14975).
8) 1-(5-Phospho-D-ribosyl)-5-amino-4-imidazolecarboxylate <=> 1-(5'-Phosphoribosyl)-5-amino-4-(N-succinocarboxamide)-imidazole. ATP + 1-(5-Phospho-D-ribosyl)-5-amino-4-imidazolecarboxylate + L-Aspartate <=> ADP + Orthophosphate + 1-(5'-Phosphoribosyl)-5-amino-4-(N-succinocarboxamide)-imidazole (R04591, EC 6.3.2.6). Catalysed by phosphoribosylaminoimidazole-succinocarboxamide synthase: J3R84_07260, J3R84_07730.
9) 1-(5'-Phosphoribosyl)-5-amino-4-(N-succinocarboxamide)-imidazole <=> 1-(5'-Phosphoribosyl)-5-amino-4-imidazolecarboxamide. 1-(5'-Phosphoribosyl)-5-amino-4-(N-succinocarboxamide)-imidazole <=> Fumarate + 1-(5'-Phosphoribosyl)-5-amino-4-imidazolecarboxamide (R04559, EC 4.3.2.2). Catalysed by adenylosuccinate lyase: purB (J3R84_07700).
10) 1-(5'-Phosphoribosyl)-5-amino-4-imidazolecarboxamide <=> 1-(5'-Phosphoribosyl)-5-formamido-4-imidazolecarboxamide. 10-Formyltetrahydrofolate + 1-(5'-Phosphoribosyl)-5-amino-4-imidazolecarboxamide <=> Tetrahydrofolate + 1-(5'-Phosphoribosyl)-5-formamido-4-imidazolecarboxamide (R04560, EC 2.1.2.3). Catalysed by phosphoribosylaminoimidazolecarboxamide formyltransferase / IMP cyclohydrolase: purH (J3R84_17585).
11) 1-(5'-Phosphoribosyl)-5-formamido-4-imidazolecarboxamide <=> IMP. IMP + H2O <=> 1-(5'-Phosphoribosyl)-5-formamido-4-imidazolecarboxamide (R01127, EC 3.5.4.10). Catalysed by phosphoribosylaminoimidazolecarboxamide formyltransferase / IMP cyclohydrolase: purH.

## Cobalamin biosynthesis, aerobic, uroporphyrinogen III => precorrin 2 => cobyrinate a,c-diamide (module M00925, complete in this genome)
1) Uroporphyrinogen III <=> Precorrin 2. 2 S-Adenosyl-L-methionine + Uroporphyrinogen III <=> 2 S-Adenosyl-L-homocysteine + Precorrin 2 (R03194, EC 2.1.1.107). Catalysed by uroporphyrin-III C-methyltransferase / precorrin-2 dehydrogenase / sirohydrochlorin ferrochelatase: cysG (J3R84_06090), cysG (J3R84_34450); uroporphyrin-III C-methyltransferase: cobA (J3R84_08835).
2) Precorrin 2 <=> Precorrin 3A. S-Adenosyl-L-methionine + Precorrin 2 <=> S-Adenosyl-L-homocysteine + Precorrin 3A + H+ (R03948, EC 2.1.1.130). Catalysed by precorrin-2/cobalt-factor-2 C20-methyltransferase: J3R84_15740.
3) Precorrin 3A <=> Precorrin 3B. Precorrin 3A + Oxygen + NADH + H+ <=> Precorrin 3B + NAD+ + H2O (R05217, EC 1.14.13.83). Catalysed by precorrin-3B synthase: cobG (J3R84_15750).
4) Precorrin 3B <=> Precorrin 4. S-Adenosyl-L-methionine + Precorrin 3B <=> S-Adenosyl-L-homocysteine + Precorrin 4 (R05180, EC 2.1.1.131). Catalysed by precorrin-3B C17-methyltransferase / cobalt-factor III methyltransferase: J3R84_15735.
5) Precorrin 4 <=> Precorrin 5. S-Adenosyl-L-methionine + Precorrin 4 <=> S-Adenosyl-L-homocysteine + Precorrin 5 (R05181, EC 2.1.1.133). Catalysed by precorrin-4/cobalt-precorrin-4 C11-methyltransferase: cobM (J3R84_15720).
6) Precorrin 5 <=> Precorrin 6X. Precorrin 6X + Acetate + S-Adenosyl-L-homocysteine <=> Precorrin 5 + S-Adenosyl-L-methionine + H2O (R05219, EC 2.1.1.152). Catalysed by precorrin-6A synthase: cobF (J3R84_15755).
7) Precorrin 6X <=> Precorrin 6Y. Precorrin 6Y + NADP+ <=> Precorrin 6X + NADPH + H+ (R05150, EC 1.3.1.54). Catalysed by precorrin-6A/cobalt-precorrin-6A reductase: J3R84_15730.
8) Precorrin 6Y <=> Precorrin 8X. 2 S-Adenosyl-L-methionine + Precorrin 6Y <=> 2 S-Adenosyl-L-homocysteine + Precorrin 8X + CO2 (R05149, EC 2.1.1.132). Catalysed by precorrin-6B C5,15-methyltransferase / cobalt-precorrin-6B C5,C15-methyltransferase: J3R84_15725.
9) Precorrin 8X <=> Hydrogenobyrinate (R05177, EC 5.4.99.61). Catalysed by precorrin-8X/cobalt-precorrin-8 methylmutase: J3R84_15745.
10) Hydrogenobyrinate <=> Hydrogenobyrinate a,c diamide. Hydrogenobyrinate + 2 L-Glutamine + 2 ATP + 2 H2O <=> Hydrogenobyrinate a,c diamide + 2 Orthophosphate + 2 L-Glutamate + 2 ADP (R05224, EC 6.3.5.9). Catalysed by cobyrinic acid a,c-diamide synthase: J3R84_08830.
11) Hydrogenobyrinate a,c diamide <=> Cob(II)yrinate a,c diamide. Hydrogenobyrinate a,c diamide + Cobalt ion + ATP + H2O <=> Cob(II)yrinate a,c diamide + Orthophosphate + ADP + H+ (R05227, EC 6.6.1.2). Catalysed by cobaltochelatase CobN: cobN (J3R84_08870); cobaltochelatase CobS: cobS (J3R84_14295); cobaltochelatase CobT: cobT (J3R84_14290).

## Histidine biosynthesis, PRPP => histidine (module M00026, complete in this genome)
1) 5-Phospho-alpha-D-ribose 1-diphosphate <=> 1-(5-Phospho-D-ribosyl)-ATP. 1-(5-Phospho-D-ribosyl)-ATP + Diphosphate <=> ATP + 5-Phospho-alpha-D-ribose 1-diphosphate (R01071, EC 2.4.2.17). Catalysed by ATP phosphoribosyltransferase: hisG (J3R84_02160); ATP phosphoribosyltransferase regulatory subunit: J3R84_02155.
2) 1-(5-Phospho-D-ribosyl)-ATP <=> Phosphoribosyl-AMP. 1-(5-Phospho-D-ribosyl)-ATP + H2O <=> Phosphoribosyl-AMP + Diphosphate (R04035, EC 3.6.1.31). Catalysed by phosphoribosyl-ATP pyrophosphohydrolase: J3R84_17945.
3) Phosphoribosyl-AMP <=> 5-(5-Phospho-D-ribosylaminoformimino)-1-(5-phosphoribosyl)-imidazole-4-carboxamide. Phosphoribosyl-AMP + H2O <=> 5-(5-Phospho-D-ribosylaminoformimino)-1-(5-phosphoribosyl)-imidazole-4-carboxamide (R04037, EC 3.5.4.19). Catalysed by phosphoribosyl-AMP cyclohydrolase: hisI (J3R84_05775).
4) 5-(5-Phospho-D-ribosylaminoformimino)-1-(5-phosphoribosyl)-imidazole-4-carboxamide <=> N-(5'-Phospho-D-1'-ribulosylformimino)-5-amino-1-(5''-phospho-D-ribosyl)-4-imidazolecarboxamide (R04640, EC 5.3.1.16). Catalysed by phosphoribosylformimino-5-aminoimidazole carboxamide ribotide isomerase: hisA (J3R84_17955).
5) N-(5'-Phospho-D-1'-ribulosylformimino)-5-amino-1-(5''-phospho-D-ribosyl)-4-imidazolecarboxamide <=> D-erythro-1-(Imidazol-4-yl)glycerol 3-phosphate. N-(5'-Phospho-D-1'-ribulosylformimino)-5-amino-1-(5''-phospho-D-ribosyl)-4-imidazolecarboxamide + L-Glutamine <=> D-erythro-1-(Imidazol-4-yl)glycerol 3-phosphate + 1-(5'-Phosphoribosyl)-5-amino-4-imidazolecarboxamide + L-Glutamate (R04558, EC 4.3.2.10). Catalysed by imidazole glycerol-phosphate synthase subunit HisF: hisF (J3R84_17950); imidazole glycerol-phosphate synthase subunit HisH: hisH (J3R84_17960).
